ARACHIDONIC ACID METABOLISM in an organism or community that the file does not name
Subsystem of reduced_model_S37 (LewisLabUCSD/iCHO3K), a genome-scale metabolic model of an organism or community that the file does not name. It holds 12 reactions and 16 genes.

- 2 reduced glutathione + 5-hydroperoxy-6-trans-8,11,14-cis-eicosatetraenoate <=> h2o + oxidized glutathione + 5(s)-hete in the cytosol. GapFill-R07034, encoded by Gpx2 or Gpx7 or Gpx3 or Gpx6 or Gpx5 or Gpx1 or Gpx8.
- o2 + 2 5(s)-hete => 2 5,15-dihete in the cytosol. RE3475, encoded by Alox15.
- NADP+ + 5(s)-hete <=> H+ + NADPH + 5-oxo-(6e,8z,11z,14z)-eicosatetraenoic acid in the cytosol. RE3476, encoded by Chcr2 or LOC100752270 or Chcr1.
- NADP+ + 5,12-dihydroxy-6,8,10,14-eicosatetraenoic acid <=> H+ + NADPH + 5-oxo-(6e,8z,11z,14z)-eicosatetraenoic acid in the cytosol. Carbonyl Reductase (NADPH), encoded by LOC100771290 or Cbr3.
- o2 + 2 5-oxo-(6e,8z,11z,14z)-eicosatetraenoic acid => 2 5-oxo-12(s)-hydroxy-eicosa-6e,8z,10e,14z-tetraenoate in the cytosol. RE3526, encoded by Alox12.
- NADP+ + 5,12-dihydroxy-6,8,10,14-eicosatetraenoic acid <=> H+ + NADPH + 5-oxo-12(s)-hydroxy-eicosa-6e,8z,10e,14z-tetraenoate in the cytosol. RE3470, encoded by Chcr2 or LOC100752270 or Chcr1.
- o2 + arachidonic acid => 12(S)-HPETE in the endoplasmic reticulum. Arachidonate:Oxygen 12-Oxidoreductase, encoded by Alox12.
- 12(S)-HPETE <=> (5z,9e,14z)-(8xi,11r,12s)-11,12-epoxy-8-hydroxyicosa-5,9,14-trienoate in the endoplasmic reticulum. Glutathione Peroxidase, encoded by Gpx7 or Prdx6 or Gpx8 or Gpx4 or Gpx2 or Gpx6 or Gpx3 or Gpx5 or Gpx1.
- o2 + arachidonic acid => 12(S)-HPETE in the peroxisome. Arachidonate:Oxygen 12-Oxidoreductase, encoded by Alox12.
- 12(S)-HPETE <=> (5z,9e,14z)-(8xi,11r,12s)-11,12-epoxy-8-hydroxyicosa-5,9,14-trienoate in the peroxisome. Glutathione Peroxidase, encoded by Gpx7 or Prdx6 or Gpx8 or Gpx4 or Gpx2 or Gpx6 or Gpx3 or Gpx5 or Gpx1.
- 12(S)-HPETE <=> (5z,9e,14z)-(8xi,11r,12s)-11,12-epoxy-8-hydroxyicosa-5,9,14-trienoate in the cytosol. RE3520, encoded by Gpx4.
- 12(S)-HPETE <=> (5z,9e,14z)-(8xi,11r,12s)-11,12-epoxy-8-hydroxyicosa-5,9,14-trienoate in the extracellular space. RE3520, encoded by Gpx5 or Gpx6 or Gpx7 or Gpx3.

Genes: Gpx2, Gpx7, Gpx3, Gpx6, Gpx5, Gpx1, Gpx8, LOC100771290, Cbr3, Alox12, Prdx6, Gpx4, Chcr2, LOC100752270, Chcr1, Alox15